ME_matrix_GlcAer_WT (opencobra/cobratoolbox): Reactions with no subsystem (part 379 of 494)
Organism: an organism or community that the file does not name
61636 reactions.

- Orn_dim + 237 ATP C10H12N5O13P3 + b2464_mRNA_2 + degradosome + 237 H2O + 0.354612 b2464_min_slack + 383.927 b2464_max_slack <-> 237 ADP C10H12N5O10P2 + b2464_mRNA_2_degr + 237 H+ + 237 Phosphate. b2464_mRNA_degr1, no gene assigned.
- b2464_mRNA_2_degr + 950 H2O -> Orn_dim_inact + 256 AMP C10H12N5O7P + ATP C10H12N5O13P3 + 234 CMP C9H12N3O8P + degradosome_inact + 244 GMP C10H12N5O8P + 950 H+ + 216 UMP C9H11N2O9P. b2464_mRNA_degr2, no gene assigned.
- Orn_dim + 501 ATP C10H12N5O13P3 + b2465_mRNA_2 + degradosome + 501 H2O + 0.168374 b2465_min_slack + 900.242 b2465_max_slack <-> 501 ADP C10H12N5O10P2 + b2465_mRNA_2_degr + 501 H+ + 501 Phosphate. b2465_mRNA_degr1, no gene assigned.
- b2465_mRNA_2_degr + 2003 H2O -> Orn_dim_inact + 484 AMP C10H12N5O7P + ATP C10H12N5O13P3 + 500 CMP C9H12N3O8P + degradosome_inact + 595 GMP C10H12N5O8P + 2003 H+ + 424 UMP C9H11N2O9P. b2465_mRNA_degr2, no gene assigned.
- Orn_dim + 144 ATP C10H12N5O13P3 + b2467_mRNA_2 + degradosome + 144 H2O + 0.585079 b2467_min_slack + 364.068 b2467_max_slack <-> 144 ADP C10H12N5O10P2 + b2467_mRNA_2_degr + 144 H+ + 144 Phosphate. b2467_mRNA_degr1, no gene assigned.
- b2467_mRNA_2_degr + 575 H2O -> Orn_dim_inact + 163 AMP C10H12N5O7P + ATP C10H12N5O13P3 + 128 CMP C9H12N3O8P + degradosome_inact + 152 GMP C10H12N5O8P + 575 H+ + 132 UMP C9H11N2O9P. b2467_mRNA_degr2, no gene assigned.
- Orn_dim + 89 ATP C10H12N5O13P3 + b2471_mRNA_2 + degradosome + 89 H2O + 0.942991 b2471_min_slack + 344.21 b2471_max_slack <-> 89 ADP C10H12N5O10P2 + b2471_mRNA_2_degr + 89 H+ + 89 Phosphate. b2471_mRNA_degr1, no gene assigned.
- b2471_mRNA_2_degr + 356 H2O -> Orn_dim_inact + 96 AMP C10H12N5O7P + ATP C10H12N5O13P3 + 84 CMP C9H12N3O8P + degradosome_inact + 83 GMP C10H12N5O8P + 356 H+ + 93 UMP C9H11N2O9P. b2471_mRNA_degr2, no gene assigned.
- Orn_dim + 282 ATP C10H12N5O13P3 + b2472_mRNA_2 + degradosome + 282 H2O + 0.299017 b2472_min_slack + 258.158 b2472_max_slack <-> 282 ADP C10H12N5O10P2 + b2472_mRNA_2_degr + 282 H+ + 282 Phosphate. b2472_mRNA_degr1, no gene assigned.
- b2472_mRNA_2_degr + 1127 H2O -> Orn_dim_inact + 251 AMP C10H12N5O7P + 278 CMP C9H12N3O8P + degradosome_inact + 325 GMP C10H12N5O8P + 1127 H+ + 274 UMP C9H11N2O9P. b2472_mRNA_degr2, no gene assigned.
- Orn_dim + 178 ATP C10H12N5O13P3 + b2476_mRNA_2 + degradosome + 178 H2O + 0.472155 b2476_min_slack + 297.874 b2476_max_slack <-> 178 ADP C10H12N5O10P2 + b2476_mRNA_2_degr + 178 H+ + 178 Phosphate. b2476_mRNA_degr1, no gene assigned.
- b2476_mRNA_2_degr + 713 H2O -> Orn_dim_inact + 184 AMP C10H12N5O7P + ATP C10H12N5O13P3 + 163 CMP C9H12N3O8P + degradosome_inact + 210 GMP C10H12N5O8P + 713 H+ + 156 UMP C9H11N2O9P. b2476_mRNA_degr2, no gene assigned.
- Orn_dim + 258 ATP C10H12N5O13P3 + b2477_mRNA_2 + degradosome + 258 H2O + 0.32586 b2477_min_slack + 185.344 b2477_max_slack <-> 258 ADP C10H12N5O10P2 + b2477_mRNA_2_degr + 258 H+ + 258 Phosphate. b2477_mRNA_degr1, no gene assigned.
- b2477_mRNA_2_degr + 1034 H2O -> Orn_dim_inact + 231 AMP C10H12N5O7P + 271 CMP C9H12N3O8P + degradosome_inact + 303 GMP C10H12N5O8P + 1034 H+ + 230 UMP C9H11N2O9P. b2477_mRNA_degr2, no gene assigned.
- Orn_dim + 219 ATP C10H12N5O13P3 + b2478_mRNA_2 + degradosome + 219 H2O + 0.383626 b2478_min_slack + 218.441 b2478_max_slack <-> 219 ADP C10H12N5O10P2 + b2478_mRNA_2_degr + 219 H+ + 219 Phosphate. b2478_mRNA_degr1, no gene assigned.
- b2478_mRNA_2_degr + 878 H2O -> Orn_dim_inact + 211 AMP C10H12N5O7P + ATP C10H12N5O13P3 + 209 CMP C9H12N3O8P + degradosome_inact + 246 GMP C10H12N5O8P + 878 H+ + 212 UMP C9H11N2O9P. b2478_mRNA_degr2, no gene assigned.
- Orn_dim + 143 ATP C10H12N5O13P3 + b2479_mRNA_2 + degradosome + 143 H2O + 0.588137 b2479_min_slack + 317.732 b2479_max_slack <-> 143 ADP C10H12N5O10P2 + b2479_mRNA_2_degr + 143 H+ + 143 Phosphate. b2479_mRNA_degr1, no gene assigned.
- b2479_mRNA_2_degr + 572 H2O -> Orn_dim_inact + 144 AMP C10H12N5O7P + 144 CMP C9H12N3O8P + degradosome_inact + 143 GMP C10H12N5O8P + 572 H+ + 141 UMP C9H11N2O9P + UTP C9H11N2O15P3. b2479_mRNA_degr2, no gene assigned.
- Orn_dim + 117 ATP C10H12N5O13P3 + b2480_mRNA_2 + degradosome + 117 H2O + 0.715234 b2480_min_slack + 344.21 b2480_max_slack <-> 117 ADP C10H12N5O10P2 + b2480_mRNA_2_degr + 117 H+ + 117 Phosphate. b2480_mRNA_degr1, no gene assigned.
- b2480_mRNA_2_degr + 470 H2O -> Orn_dim_inact + 129 AMP C10H12N5O7P + ATP C10H12N5O13P3 + 116 CMP C9H12N3O8P + degradosome_inact + 117 GMP C10H12N5O8P + 470 H+ + 108 UMP C9H11N2O9P. b2480_mRNA_degr2, no gene assigned.
- Orn_dim + 154 ATP C10H12N5O13P3 + b2481_mRNA_2 + degradosome + 154 H2O + 0.545381 b2481_min_slack + 377.307 b2481_max_slack <-> 154 ADP C10H12N5O10P2 + b2481_mRNA_2_degr + 154 H+ + 154 Phosphate. b2481_mRNA_degr1, no gene assigned.
- b2481_mRNA_2_degr + 617 H2O -> Orn_dim_inact + 135 AMP C10H12N5O7P + ATP C10H12N5O13P3 + 178 CMP C9H12N3O8P + degradosome_inact + 170 GMP C10H12N5O8P + 617 H+ + 134 UMP C9H11N2O9P. b2481_mRNA_degr2, no gene assigned.
- Orn_dim + 504 ATP C10H12N5O13P3 + b2482_mRNA_2 + degradosome + 504 H2O + 0.167124 b2482_min_slack + 397.165 b2482_max_slack <-> 504 ADP C10H12N5O10P2 + b2482_mRNA_2_degr + 504 H+ + 504 Phosphate. b2482_mRNA_degr1, no gene assigned.
- b2482_mRNA_2_degr + 2017 H2O -> Orn_dim_inact + 363 AMP C10H12N5O7P + 536 CMP C9H12N3O8P + degradosome_inact + 569 GMP C10H12N5O8P + 2017 H+ + 550 UMP C9H11N2O9P. b2482_mRNA_degr2, no gene assigned.
- Orn_dim + 237 ATP C10H12N5O13P3 + b2483_mRNA_2 + degradosome + 237 H2O + 0.355733 b2483_min_slack + 3971.65 b2483_max_slack <-> 237 ADP C10H12N5O10P2 + b2483_mRNA_2_degr + 237 H+ + 237 Phosphate. b2483_mRNA_degr1, no gene assigned.
- b2483_mRNA_2_degr + 947 H2O -> Orn_dim_inact + 166 AMP C10H12N5O7P + 249 CMP C9H12N3O8P + degradosome_inact + 260 GMP C10H12N5O8P + 947 H+ + 273 UMP C9H11N2O9P. b2483_mRNA_degr2, no gene assigned.
- Orn_dim + 360 ATP C10H12N5O13P3 + b2484_mRNA_2 + degradosome + 360 H2O + 0.234275 b2484_min_slack + 489.837 b2484_max_slack <-> 360 ADP C10H12N5O10P2 + b2484_mRNA_2_degr + 360 H+ + 360 Phosphate. b2484_mRNA_degr1, no gene assigned.
- b2484_mRNA_2_degr + 1439 H2O -> Orn_dim_inact + 236 AMP C10H12N5O7P + 377 CMP C9H12N3O8P + degradosome_inact + 420 GMP C10H12N5O8P + 1439 H+ + 407 UMP C9H11N2O9P. b2484_mRNA_degr2, no gene assigned.
- Orn_dim + 162 ATP C10H12N5O13P3 + b2485_mRNA_2 + degradosome + 162 H2O + 0.517777 b2485_min_slack + 344.21 b2485_max_slack <-> 162 ADP C10H12N5O10P2 + b2485_mRNA_2_degr + 162 H+ + 162 Phosphate. b2485_mRNA_degr1, no gene assigned.
- b2485_mRNA_2_degr + 650 H2O -> Orn_dim_inact + 132 AMP C10H12N5O7P + 172 CMP C9H12N3O8P + degradosome_inact + 175 GMP C10H12N5O8P + 650 H+ + 172 UMP C9H11N2O9P. b2485_mRNA_degr2, no gene assigned.
- Orn_dim + 395 ATP C10H12N5O13P3 + b2486_mRNA_2 + degradosome + 395 H2O + 0.213395 b2486_min_slack + 556.032 b2486_max_slack <-> 395 ADP C10H12N5O10P2 + b2486_mRNA_2_degr + 395 H+ + 395 Phosphate. b2486_mRNA_degr1, no gene assigned.
- b2486_mRNA_2_degr + 1580 H2O -> Orn_dim_inact + 278 AMP C10H12N5O7P + 414 CMP C9H12N3O8P + degradosome_inact + 438 GMP C10H12N5O8P + 1580 H+ + 451 UMP C9H11N2O9P. b2486_mRNA_degr2, no gene assigned.
- Orn_dim + 414 ATP C10H12N5O13P3 + b2487_mRNA_2 + degradosome + 414 H2O + 0.202271 b2487_min_slack + 450.121 b2487_max_slack <-> 414 ADP C10H12N5O10P2 + b2487_mRNA_2_degr + 414 H+ + 414 Phosphate. b2487_mRNA_degr1, no gene assigned.
- b2487_mRNA_2_degr + 1656 H2O -> Orn_dim_inact + 355 AMP C10H12N5O7P + 439 CMP C9H12N3O8P + degradosome_inact + 463 GMP C10H12N5O8P + 1656 H+ + 400 UMP C9H11N2O9P. b2487_mRNA_degr2, no gene assigned.
- Orn_dim + 136 ATP C10H12N5O13P3 + b2488_mRNA_2 + degradosome + 136 H2O + 0.617168 b2488_min_slack + 648.704 b2488_max_slack <-> 136 ADP C10H12N5O10P2 + b2488_mRNA_2_degr + 136 H+ + 136 Phosphate. b2488_mRNA_degr1, no gene assigned.
- b2488_mRNA_2_degr + 545 H2O -> Orn_dim_inact + 137 AMP C10H12N5O7P + 160 CMP C9H12N3O8P + degradosome_inact + 140 GMP C10H12N5O8P + 545 H+ + 109 UMP C9H11N2O9P. b2488_mRNA_degr2, no gene assigned.
- Orn_dim + 188 ATP C10H12N5O13P3 + b2489_mRNA_2 + degradosome + 188 H2O + 0.444198 b2489_min_slack + 390.546 b2489_max_slack <-> 188 ADP C10H12N5O10P2 + b2489_mRNA_2_degr + 188 H+ + 188 Phosphate. b2489_mRNA_degr1, no gene assigned.
- b2489_mRNA_2_degr + 754 H2O -> Orn_dim_inact + 151 AMP C10H12N5O7P + 216 CMP C9H12N3O8P + degradosome_inact + 206 GMP C10H12N5O8P + 754 H+ + 182 UMP C9H11N2O9P. b2489_mRNA_degr2, no gene assigned.
- Orn_dim + 101 ATP C10H12N5O13P3 + b2490_mRNA_2 + degradosome + 101 H2O + 0.813471 b2490_min_slack + 377.307 b2490_max_slack <-> 101 ADP C10H12N5O10P2 + b2490_mRNA_2_degr + 101 H+ + 101 Phosphate. b2490_mRNA_degr1, no gene assigned.
- b2490_mRNA_2_degr + 405 H2O -> Orn_dim_inact + 92 AMP C10H12N5O7P + 94 CMP C9H12N3O8P + degradosome_inact + 121 GMP C10H12N5O8P + 405 H+ + 99 UMP C9H11N2O9P. b2490_mRNA_degr2, no gene assigned.
- Orn_dim + 503 ATP C10H12N5O13P3 + b2491_mRNA_2 + degradosome + 503 H2O + 0.167622 b2491_min_slack + 542.793 b2491_max_slack <-> 503 ADP C10H12N5O10P2 + b2491_mRNA_2_degr + 503 H+ + 503 Phosphate. b2491_mRNA_degr1, no gene assigned.
- b2491_mRNA_2_degr + 2012 H2O -> Orn_dim_inact + 476 AMP C10H12N5O7P + 520 CMP C9H12N3O8P + degradosome_inact + 539 GMP C10H12N5O8P + 2012 H+ + 478 UMP C9H11N2O9P. b2491_mRNA_degr2, no gene assigned.
- Orn_dim + 212 ATP C10H12N5O13P3 + b2492_mRNA_2 + degradosome + 212 H2O + 0.397165 b2492_min_slack + 377.307 b2492_max_slack <-> 212 ADP C10H12N5O10P2 + b2492_mRNA_2_degr + 212 H+ + 212 Phosphate. b2492_mRNA_degr1, no gene assigned.
- b2492_mRNA_2_degr + 848 H2O -> Orn_dim_inact + 158 AMP C10H12N5O7P + 207 CMP C9H12N3O8P + degradosome_inact + 228 GMP C10H12N5O8P + 848 H+ + 256 UMP C9H11N2O9P. b2492_mRNA_degr2, no gene assigned.
- Orn_dim + 322 ATP C10H12N5O13P3 + b2497_mRNA_2 + degradosome + 322 H2O + 0.261495 b2497_min_slack + 377.307 b2497_max_slack <-> 322 ADP C10H12N5O10P2 + b2497_mRNA_2_degr + 322 H+ + 322 Phosphate. b2497_mRNA_degr1, no gene assigned.
- b2497_mRNA_2_degr + 1289 H2O -> Orn_dim_inact + 248 AMP C10H12N5O7P + 314 CMP C9H12N3O8P + degradosome_inact + 356 GMP C10H12N5O8P + 1289 H+ + 372 UMP C9H11N2O9P. b2497_mRNA_degr2, no gene assigned.
- Orn_dim + 156 ATP C10H12N5O13P3 + b2498_mRNA_2 + degradosome + 156 H2O + 0.537565 b2498_min_slack + 271.396 b2498_max_slack <-> 156 ADP C10H12N5O10P2 + b2498_mRNA_2_degr + 156 H+ + 156 Phosphate. b2498_mRNA_degr1, no gene assigned.
- b2498_mRNA_2_degr + 626 H2O -> Orn_dim_inact + 167 AMP C10H12N5O7P + ATP C10H12N5O13P3 + 154 CMP C9H12N3O8P + degradosome_inact + 178 GMP C10H12N5O8P + 626 H+ + 127 UMP C9H11N2O9P. b2498_mRNA_degr2, no gene assigned.
- Orn_dim + 259 ATP C10H12N5O13P3 + b2499_mRNA_2 + degradosome + 259 H2O + 0.324919 b2499_min_slack + 377.307 b2499_max_slack <-> 259 ADP C10H12N5O10P2 + b2499_mRNA_2_degr + 259 H+ + 259 Phosphate. b2499_mRNA_degr1, no gene assigned.
- b2499_mRNA_2_degr + 1037 H2O -> Orn_dim_inact + 245 AMP C10H12N5O7P + 244 CMP C9H12N3O8P + degradosome_inact + 304 GMP C10H12N5O8P + GTP C10H12N5O14P3 + 1037 H+ + 244 UMP C9H11N2O9P. b2499_mRNA_degr2, no gene assigned.
- Orn_dim + 159 ATP C10H12N5O13P3 + b2500_mRNA_2 + degradosome + 159 H2O + 0.527485 b2500_min_slack + 377.307 b2500_max_slack <-> 159 ADP C10H12N5O10P2 + b2500_mRNA_2_degr + 159 H+ + 159 Phosphate. b2500_mRNA_degr1, no gene assigned.
- b2500_mRNA_2_degr + 637 H2O -> Orn_dim_inact + 146 AMP C10H12N5O7P + 169 CMP C9H12N3O8P + degradosome_inact + 174 GMP C10H12N5O8P + 637 H+ + 149 UMP C9H11N2O9P. b2500_mRNA_degr2, no gene assigned.
- Orn_dim + 516 ATP C10H12N5O13P3 + b2501_mRNA_2 + degradosome + 516 H2O + 0.163245 b2501_min_slack + 344.21 b2501_max_slack <-> 516 ADP C10H12N5O10P2 + b2501_mRNA_2_degr + 516 H+ + 516 Phosphate. b2501_mRNA_degr1, no gene assigned.
- b2501_mRNA_2_degr + 2066 H2O -> Orn_dim_inact + 527 AMP C10H12N5O7P + ATP C10H12N5O13P3 + 516 CMP C9H12N3O8P + degradosome_inact + 494 GMP C10H12N5O8P + 2066 H+ + 529 UMP C9H11N2O9P. b2501_mRNA_degr2, no gene assigned.
- Orn_dim + 385 ATP C10H12N5O13P3 + b2502_mRNA_2 + degradosome + 385 H2O + 0.218788 b2502_min_slack + 185.344 b2502_max_slack <-> 385 ADP C10H12N5O10P2 + b2502_mRNA_2_degr + 385 H+ + 385 Phosphate. b2502_mRNA_degr1, no gene assigned.
- b2502_mRNA_2_degr + 1541 H2O -> Orn_dim_inact + 387 AMP C10H12N5O7P + 370 CMP C9H12N3O8P + degradosome_inact + 419 GMP C10H12N5O8P + 1541 H+ + 366 UMP C9H11N2O9P. b2502_mRNA_degr2, no gene assigned.
- GrpE_dim + b2507_m_DnaKJ_complex + H2O -> DnaJ_dim_inact + GuaA_DnaK_GrpE_complex + ADP C10H12N5O10P2 + H+ + Phosphate. b2507_fold_KJE_2, no gene assigned.
- GuaA_DnaK_GrpE_complex + ATP C10H12N5O13P3 -> DnaK_mono.ATP_inact + GrpE_dim_inact + GuaA_mono. b2507_fold_KJE_3, no gene assigned.
- Orn_dim + 394 ATP C10H12N5O13P3 + b2507_mRNA_2 + degradosome + 394 H2O + 0.2138 b2507_min_slack + 152.247 b2507_max_slack <-> 394 ADP C10H12N5O10P2 + b2507_mRNA_2_degr + 394 H+ + 394 Phosphate. b2507_mRNA_degr1, no gene assigned.
- b2507_mRNA_2_degr + 1577 H2O -> Orn_dim_inact + 360 AMP C10H12N5O7P + 406 CMP C9H12N3O8P + degradosome_inact + 448 GMP C10H12N5O8P + 1577 H+ + 364 UMP C9H11N2O9P. b2507_mRNA_degr2, no gene assigned.
- GrpE_dim + b2508_m_DnaKJ_complex + H2O -> DnaJ_dim_inact + GuaB_DnaK_GrpE_complex + ADP C10H12N5O10P2 + H+ + Phosphate. b2508_fold_KJE_2, no gene assigned.
- GuaB_DnaK_GrpE_complex + ATP C10H12N5O13P3 -> DnaK_mono.ATP_inact + GrpE_dim_inact + GuaB_mono. b2508_fold_KJE_3, no gene assigned.
- Orn_dim + 366 ATP C10H12N5O13P3 + b2508_mRNA_2 + degradosome + 366 H2O + 0.229966 b2508_min_slack + 377.307 b2508_max_slack <-> 366 ADP C10H12N5O10P2 + b2508_mRNA_2_degr + 366 H+ + 366 Phosphate. b2508_mRNA_degr1, no gene assigned.
- b2508_mRNA_2_degr + 1466 H2O -> Orn_dim_inact + 336 AMP C10H12N5O7P + ATP C10H12N5O13P3 + 380 CMP C9H12N3O8P + degradosome_inact + 422 GMP C10H12N5O8P + 1466 H+ + 328 UMP C9H11N2O9P. b2508_mRNA_degr2, no gene assigned.
- Orn_dim + 318 ATP C10H12N5O13P3 + b2514_mRNA_2 + degradosome + 318 H2O + 0.264569 b2514_min_slack + 119.15 b2514_max_slack <-> 318 ADP C10H12N5O10P2 + b2514_mRNA_2_degr + 318 H+ + 318 Phosphate. b2514_mRNA_degr1, no gene assigned.
- b2514_mRNA_2_degr + 1274 H2O -> Orn_dim_inact + 282 AMP C10H12N5O7P + 313 CMP C9H12N3O8P + degradosome_inact + 384 GMP C10H12N5O8P + GTP C10H12N5O14P3 + 1274 H+ + 295 UMP C9H11N2O9P. b2514_mRNA_degr2, no gene assigned.
- Orn_dim + 279 ATP C10H12N5O13P3 + b2515_mRNA_2 + degradosome + 279 H2O + 0.30142 b2515_min_slack + 125.769 b2515_max_slack <-> 279 ADP C10H12N5O10P2 + b2515_mRNA_2_degr + 279 H+ + 279 Phosphate. b2515_mRNA_degr1, no gene assigned.
- b2515_mRNA_2_degr + 1118 H2O -> Orn_dim_inact + 271 AMP C10H12N5O7P + ATP C10H12N5O13P3 + 279 CMP C9H12N3O8P + degradosome_inact + 317 GMP C10H12N5O8P + 1118 H+ + 251 UMP C9H11N2O9P. b2515_mRNA_degr2, no gene assigned.
- Orn_dim + 108 ATP C10H12N5O13P3 + b2518_mRNA_2 + degradosome + 108 H2O + 0.779655 b2518_min_slack + 350.829 b2518_max_slack <-> 108 ADP C10H12N5O10P2 + b2518_mRNA_2_degr + 108 H+ + 108 Phosphate. b2518_mRNA_degr1, no gene assigned.
- b2518_mRNA_2_degr + 431 H2O -> Orn_dim_inact + 97 AMP C10H12N5O7P + ATP C10H12N5O13P3 + 114 CMP C9H12N3O8P + degradosome_inact + 112 GMP C10H12N5O8P + 431 H+ + 108 UMP C9H11N2O9P. b2518_mRNA_degr2, no gene assigned.
- Orn_dim + 578 ATP C10H12N5O13P3 + b2519_mRNA_2 + degradosome + 578 H2O + 0.145891 b2519_min_slack + 344.21 b2519_max_slack <-> 578 ADP C10H12N5O10P2 + b2519_mRNA_2_degr + 578 H+ + 578 Phosphate. b2519_mRNA_degr1, no gene assigned.
- b2519_mRNA_2_degr + 2312 H2O -> Orn_dim_inact + 470 AMP C10H12N5O7P + 618 CMP C9H12N3O8P + degradosome_inact + 694 GMP C10H12N5O8P + 2312 H+ + 531 UMP C9H11N2O9P. b2519_mRNA_degr2, no gene assigned.
- Orn_dim + 1240 ATP C10H12N5O13P3 + b2520_mRNA_2 + degradosome + 1240 H2O + 0.0680215 b2520_min_slack + 377.307 b2520_max_slack <-> 1240 ADP C10H12N5O10P2 + b2520_mRNA_2_degr + 1240 H+ + 1240 Phosphate. b2520_mRNA_degr1, no gene assigned.
- b2520_mRNA_2_degr + 4961 H2O -> Orn_dim_inact + 1209 AMP C10H12N5O7P + ATP C10H12N5O13P3 + 1205 CMP C9H12N3O8P + degradosome_inact + 1423 GMP C10H12N5O8P + 4961 H+ + 1124 UMP C9H11N2O9P. b2520_mRNA_degr2, no gene assigned.
- Orn_dim + 211 ATP C10H12N5O13P3 + b2521_mRNA_2 + degradosome + 211 H2O + 0.398572 b2521_min_slack + 357.449 b2521_max_slack <-> 211 ADP C10H12N5O10P2 + b2521_mRNA_2_degr + 211 H+ + 211 Phosphate. b2521_mRNA_degr1, no gene assigned.
- b2521_mRNA_2_degr + 845 H2O -> Orn_dim_inact + 197 AMP C10H12N5O7P + ATP C10H12N5O13P3 + 198 CMP C9H12N3O8P + degradosome_inact + 252 GMP C10H12N5O8P + 845 H+ + 198 UMP C9H11N2O9P. b2521_mRNA_degr2, no gene assigned.
- Orn_dim + 321 ATP C10H12N5O13P3 + b2523_mRNA_2 + degradosome + 321 H2O + 0.262716 b2523_min_slack + 377.307 b2523_max_slack <-> 321 ADP C10H12N5O10P2 + b2523_mRNA_2_degr + 321 H+ + 321 Phosphate. b2523_mRNA_degr1, no gene assigned.
- b2523_mRNA_2_degr + 1283 H2O -> Orn_dim_inact + 292 AMP C10H12N5O7P + ATP C10H12N5O13P3 + 327 CMP C9H12N3O8P + degradosome_inact + 403 GMP C10H12N5O8P + 1283 H+ + 261 UMP C9H11N2O9P. b2523_mRNA_degr2, no gene assigned.
- Orn_dim + 81 ATP C10H12N5O13P3 + b2528_mRNA_2 + degradosome + 81 H2O + 1.03874 b2528_min_slack + 377.307 b2528_max_slack <-> 81 ADP C10H12N5O10P2 + b2528_mRNA_2_degr + 81 H+ + 81 Phosphate. b2528_mRNA_degr1, no gene assigned.
- b2528_mRNA_2_degr + 323 H2O -> Orn_dim_inact + 83 AMP C10H12N5O7P + 68 CMP C9H12N3O8P + degradosome_inact + 99 GMP C10H12N5O8P + 323 H+ + 74 UMP C9H11N2O9P. b2528_mRNA_degr2, no gene assigned.
- Orn_dim + 96 ATP C10H12N5O13P3 + b2529_mRNA_2 + degradosome + 96 H2O + 0.870079 b2529_min_slack + 344.21 b2529_max_slack <-> 96 ADP C10H12N5O10P2 + b2529_mRNA_2_degr + 96 H+ + 96 Phosphate. b2529_mRNA_degr1, no gene assigned.
- b2529_mRNA_2_degr + 386 H2O -> Orn_dim_inact + 114 AMP C10H12N5O7P + 89 CMP C9H12N3O8P + degradosome_inact + 105 GMP C10H12N5O8P + 386 H+ + 79 UMP C9H11N2O9P. b2529_mRNA_degr2, no gene assigned.
- GrpE_dim + b2530_m_DnaKJ_complex + H2O -> DnaJ_dim_inact + IscS_DnaK_GrpE_complex + ADP C10H12N5O10P2 + H+ + Phosphate. b2530_fold_KJE_2, no gene assigned.
- IscS_DnaK_GrpE_complex + ATP C10H12N5O13P3 -> DnaK_mono.ATP_inact + GrpE_dim_inact + IscS_mono. b2530_fold_KJE_3, no gene assigned.
- Orn_dim + 303 ATP C10H12N5O13P3 + b2530_mRNA_2 + degradosome + 303 H2O + 0.277624 b2530_min_slack + 191.963 b2530_max_slack <-> 303 ADP C10H12N5O10P2 + b2530_mRNA_2_degr + 303 H+ + 303 Phosphate. b2530_mRNA_degr1, no gene assigned.
- b2530_mRNA_2_degr + 1214 H2O -> Orn_dim_inact + 298 AMP C10H12N5O7P + 322 CMP C9H12N3O8P + degradosome_inact + 326 GMP C10H12N5O8P + 1214 H+ + 269 UMP C9H11N2O9P. b2530_mRNA_degr2, no gene assigned.
- Orn_dim + 122 ATP C10H12N5O13P3 + b2531_mRNA_2 + degradosome + 122 H2O + 0.68896 b2531_min_slack + 423.643 b2531_max_slack <-> 122 ADP C10H12N5O10P2 + b2531_mRNA_2_degr + 122 H+ + 122 Phosphate. b2531_mRNA_degr1, no gene assigned.
- b2531_mRNA_2_degr + 488 H2O -> Orn_dim_inact + 109 AMP C10H12N5O7P + ATP C10H12N5O13P3 + 127 CMP C9H12N3O8P + degradosome_inact + 135 GMP C10H12N5O8P + 488 H+ + 117 UMP C9H11N2O9P. b2531_mRNA_degr2, no gene assigned.
- Orn_dim + 201 ATP C10H12N5O13P3 + b2533_mRNA_2 + degradosome + 201 H2O + 0.419367 b2533_min_slack + 436.882 b2533_max_slack <-> 201 ADP C10H12N5O10P2 + b2533_mRNA_2_degr + 201 H+ + 201 Phosphate. b2533_mRNA_degr1, no gene assigned.
- b2533_mRNA_2_degr + 803 H2O -> Orn_dim_inact + 189 AMP C10H12N5O7P + ATP C10H12N5O13P3 + 222 CMP C9H12N3O8P + degradosome_inact + 216 GMP C10H12N5O8P + 803 H+ + 176 UMP C9H11N2O9P. b2533_mRNA_degr2, no gene assigned.
- Orn_dim + 285 ATP C10H12N5O13P3 + b2536_mRNA_2 + degradosome + 285 H2O + 0.295873 b2536_min_slack + 443.501 b2536_max_slack <-> 285 ADP C10H12N5O10P2 + b2536_mRNA_2_degr + 285 H+ + 285 Phosphate. b2536_mRNA_degr1, no gene assigned.
- b2536_mRNA_2_degr + 1139 H2O -> Orn_dim_inact + 166 AMP C10H12N5O7P + ATP C10H12N5O13P3 + 293 CMP C9H12N3O8P + degradosome_inact + 351 GMP C10H12N5O8P + 1139 H+ + 329 UMP C9H11N2O9P. b2536_mRNA_degr2, no gene assigned.
- Orn_dim + 340 ATP C10H12N5O13P3 + b2538_mRNA_2 + degradosome + 340 H2O + 0.247682 b2538_min_slack + 350.829 b2538_max_slack <-> 340 ADP C10H12N5O10P2 + b2538_mRNA_2_degr + 340 H+ + 340 Phosphate. b2538_mRNA_degr1, no gene assigned.
- b2538_mRNA_2_degr + 1361 H2O -> Orn_dim_inact + 323 AMP C10H12N5O7P + ATP C10H12N5O13P3 + 350 CMP C9H12N3O8P + degradosome_inact + 371 GMP C10H12N5O8P + 1361 H+ + 317 UMP C9H11N2O9P. b2538_mRNA_degr2, no gene assigned.
- Orn_dim + 128 ATP C10H12N5O13P3 + b2539_mRNA_2 + degradosome + 128 H2O + 0.649213 b2539_min_slack + 344.21 b2539_max_slack <-> 128 ADP C10H12N5O10P2 + b2539_mRNA_2_degr + 128 H+ + 128 Phosphate. b2539_mRNA_degr1, no gene assigned.
- b2539_mRNA_2_degr + 514 H2O -> Orn_dim_inact + 137 AMP C10H12N5O7P + 141 CMP C9H12N3O8P + degradosome_inact + 129 GMP C10H12N5O8P + 514 H+ + 108 UMP C9H11N2O9P. b2539_mRNA_degr2, no gene assigned.
- Orn_dim + 80 ATP C10H12N5O13P3 + b2540_mRNA_2 + degradosome + 80 H2O + 1.04842 b2540_min_slack + 350.829 b2540_max_slack <-> 80 ADP C10H12N5O10P2 + b2540_mRNA_2_degr + 80 H+ + 80 Phosphate. b2540_mRNA_degr1, no gene assigned.
- b2540_mRNA_2_degr + 319 H2O -> Orn_dim_inact + 66 AMP C10H12N5O7P + 87 CMP C9H12N3O8P + degradosome_inact + 91 GMP C10H12N5O8P + 319 H+ + 76 UMP C9H11N2O9P. b2540_mRNA_degr2, no gene assigned.
- Orn_dim + 202 ATP C10H12N5O13P3 + b2541_mRNA_2 + degradosome + 202 H2O + 0.414731 b2541_min_slack + 417.024 b2541_max_slack <-> 202 ADP C10H12N5O10P2 + b2541_mRNA_2_degr + 202 H+ + 202 Phosphate. b2541_mRNA_degr1, no gene assigned.
- b2541_mRNA_2_degr + 808 H2O -> Orn_dim_inact + 169 AMP C10H12N5O7P + 215 CMP C9H12N3O8P + degradosome_inact + 240 GMP C10H12N5O8P + 808 H+ + 185 UMP C9H11N2O9P. b2541_mRNA_degr2, no gene assigned.
- Orn_dim + 300 ATP C10H12N5O13P3 + b2542_mRNA_2 + degradosome + 300 H2O + 0.280391 b2542_min_slack + 390.546 b2542_max_slack <-> 300 ADP C10H12N5O10P2 + b2542_mRNA_2_degr + 300 H+ + 300 Phosphate. b2542_mRNA_degr1, no gene assigned.
- b2542_mRNA_2_degr + 1202 H2O -> Orn_dim_inact + 285 AMP C10H12N5O7P + 309 CMP C9H12N3O8P + degradosome_inact + 341 GMP C10H12N5O8P + 1202 H+ + 268 UMP C9H11N2O9P. b2542_mRNA_degr2, no gene assigned.
- GrpE_dim + b2551_m_DnaKJ_complex + H2O -> DnaJ_dim_inact + GlyA_DnaK_GrpE_complex + ADP C10H12N5O10P2 + H+ + Phosphate. b2551_fold_KJE_2, no gene assigned.
- GlyA_DnaK_GrpE_complex + ATP C10H12N5O13P3 -> DnaK_mono.ATP_inact + GlyA_mono + GrpE_dim_inact. b2551_fold_KJE_3, no gene assigned.
- Orn_dim + 313 ATP C10H12N5O13P3 + b2551_mRNA_2 + degradosome + 313 H2O + 0.268997 b2551_min_slack + 311.113 b2551_max_slack <-> 313 ADP C10H12N5O10P2 + b2551_mRNA_2_degr + 313 H+ + 313 Phosphate. b2551_mRNA_degr1, no gene assigned.
- b2551_mRNA_2_degr + 1253 H2O -> Orn_dim_inact + 310 AMP C10H12N5O7P + ATP C10H12N5O13P3 + 326 CMP C9H12N3O8P + degradosome_inact + 343 GMP C10H12N5O8P + 1253 H+ + 274 UMP C9H11N2O9P. b2551_mRNA_degr2, no gene assigned.
- Orn_dim + 297 ATP C10H12N5O13P3 + b2552_mRNA_2 + degradosome + 297 H2O + 0.283214 b2552_min_slack + 344.21 b2552_max_slack <-> 297 ADP C10H12N5O10P2 + b2552_mRNA_2_degr + 297 H+ + 297 Phosphate. b2552_mRNA_degr1, no gene assigned.
- b2552_mRNA_2_degr + 1190 H2O -> Orn_dim_inact + 308 AMP C10H12N5O7P + ATP C10H12N5O13P3 + 299 CMP C9H12N3O8P + degradosome_inact + 326 GMP C10H12N5O8P + 1190 H+ + 257 UMP C9H11N2O9P. b2552_mRNA_degr2, no gene assigned.
- GrpE_dim + b2557_m_DnaKJ_complex + H2O -> DnaJ_dim_inact + PurL_DnaK_GrpE_complex + ADP C10H12N5O10P2 + H+ + Phosphate. b2557_fold_KJE_2, no gene assigned.
- PurL_DnaK_GrpE_complex + ATP C10H12N5O13P3 -> DnaK_mono.ATP_inact + GrpE_dim_inact + PurL_mono. b2557_fold_KJE_3, no gene assigned.
- Orn_dim + 972 ATP C10H12N5O13P3 + b2557_mRNA_2 + degradosome + 972 H2O + 0.0868065 b2557_min_slack + 317.732 b2557_max_slack <-> 972 ADP C10H12N5O10P2 + b2557_mRNA_2_degr + 972 H+ + 972 Phosphate. b2557_mRNA_degr1, no gene assigned.
- b2557_mRNA_2_degr + 3887 H2O -> Orn_dim_inact + 837 AMP C10H12N5O7P + ATP C10H12N5O13P3 + 1047 CMP C9H12N3O8P + degradosome_inact + 1165 GMP C10H12N5O8P + 3887 H+ + 838 UMP C9H11N2O9P. b2557_mRNA_degr2, no gene assigned.
- Orn_dim + 134 ATP C10H12N5O13P3 + b2559_mRNA_2 + degradosome + 134 H2O + 0.627492 b2559_min_slack + 542.793 b2559_max_slack <-> 134 ADP C10H12N5O10P2 + b2559_mRNA_2_degr + 134 H+ + 134 Phosphate. b2559_mRNA_degr1, no gene assigned.
- b2559_mRNA_2_degr + 536 H2O -> Orn_dim_inact + 121 AMP C10H12N5O7P + 126 CMP C9H12N3O8P + degradosome_inact + 165 GMP C10H12N5O8P + 536 H+ + 125 UMP C9H11N2O9P. b2559_mRNA_degr2, no gene assigned.
- Orn_dim + 159 ATP C10H12N5O13P3 + b2560_mRNA_2 + degradosome + 159 H2O + 0.52997 b2560_min_slack + 357.449 b2560_max_slack <-> 159 ADP C10H12N5O10P2 + b2560_mRNA_2_degr + 159 H+ + 159 Phosphate. b2560_mRNA_degr1, no gene assigned.
- b2560_mRNA_2_degr + 635 H2O -> Orn_dim_inact + 126 AMP C10H12N5O7P + 155 CMP C9H12N3O8P + degradosome_inact + 177 GMP C10H12N5O8P + 635 H+ + 177 UMP C9H11N2O9P + UTP C9H11N2O15P3. b2560_mRNA_degr2, no gene assigned.
- Orn_dim + 95 ATP C10H12N5O13P3 + b2563_mRNA_2 + degradosome + 95 H2O + 0.883745 b2563_min_slack + 284.635 b2563_max_slack <-> 95 ADP C10H12N5O10P2 + b2563_mRNA_2_degr + 95 H+ + 95 Phosphate. b2563_mRNA_degr1, no gene assigned.
- b2563_mRNA_2_degr + 379 H2O -> Orn_dim_inact + 97 AMP C10H12N5O7P + 82 CMP C9H12N3O8P + degradosome_inact + 114 GMP C10H12N5O8P + 379 H+ + 87 UMP C9H11N2O9P. b2563_mRNA_degr2, no gene assigned.
- Orn_dim + 183 ATP C10H12N5O13P3 + b2564_mRNA_2 + degradosome + 183 H2O + 0.46056 b2564_min_slack + 264.777 b2564_max_slack <-> 183 ADP C10H12N5O10P2 + b2564_mRNA_2_degr + 183 H+ + 183 Phosphate. b2564_mRNA_degr1, no gene assigned.
- b2564_mRNA_2_degr + 731 H2O -> Orn_dim_inact + 172 AMP C10H12N5O7P + ATP C10H12N5O13P3 + 192 CMP C9H12N3O8P + degradosome_inact + 221 GMP C10H12N5O8P + 731 H+ + 146 UMP C9H11N2O9P. b2564_mRNA_degr2, no gene assigned.
- Orn_dim + 182 ATP C10H12N5O13P3 + b2565_mRNA_2 + degradosome + 182 H2O + 0.462453 b2565_min_slack + 337.591 b2565_max_slack <-> 182 ADP C10H12N5O10P2 + b2565_mRNA_2_degr + 182 H+ + 182 Phosphate. b2565_mRNA_degr1, no gene assigned.
- b2565_mRNA_2_degr + 728 H2O -> Orn_dim_inact + 165 AMP C10H12N5O7P + 195 CMP C9H12N3O8P + degradosome_inact + 199 GMP C10H12N5O8P + 728 H+ + 170 UMP C9H11N2O9P. b2565_mRNA_degr2, no gene assigned.
- Orn_dim + 225 ATP C10H12N5O13P3 + b2566_mRNA_2 + degradosome + 225 H2O + 0.372206 b2566_min_slack + 191.963 b2566_max_slack <-> 225 ADP C10H12N5O10P2 + b2566_mRNA_2_degr + 225 H+ + 225 Phosphate. b2566_mRNA_degr1, no gene assigned.
- b2566_mRNA_2_degr + 901 H2O -> Orn_dim_inact + 236 AMP C10H12N5O7P + 229 CMP C9H12N3O8P + degradosome_inact + 244 GMP C10H12N5O8P + 901 H+ + 193 UMP C9H11N2O9P. b2566_mRNA_degr2, no gene assigned.
- Orn_dim + 170 ATP C10H12N5O13P3 + b2567_mRNA_2 + degradosome + 170 H2O + 0.495001 b2567_min_slack + 264.777 b2567_max_slack <-> 170 ADP C10H12N5O10P2 + b2567_mRNA_2_degr + 170 H+ + 170 Phosphate. b2567_mRNA_degr1, no gene assigned.
- b2567_mRNA_2_degr + 680 H2O -> Orn_dim_inact + 174 AMP C10H12N5O7P + ATP C10H12N5O13P3 + 161 CMP C9H12N3O8P + degradosome_inact + 184 GMP C10H12N5O8P + 680 H+ + 161 UMP C9H11N2O9P. b2567_mRNA_degr2, no gene assigned.
- Orn_dim + 119 ATP C10H12N5O13P3 + b2570_mRNA_2 + degradosome + 119 H2O + 0.701852 b2570_min_slack + 238.299 b2570_max_slack <-> 119 ADP C10H12N5O10P2 + b2570_mRNA_2_degr + 119 H+ + 119 Phosphate. b2570_mRNA_degr1, no gene assigned.
- b2570_mRNA_2_degr + 475 H2O -> Orn_dim_inact + 90 AMP C10H12N5O7P + 122 CMP C9H12N3O8P + degradosome_inact + 140 GMP C10H12N5O8P + 475 H+ + 124 UMP C9H11N2O9P. b2570_mRNA_degr2, no gene assigned.
- Orn_dim + 239 ATP C10H12N5O13P3 + b2571_mRNA_2 + degradosome + 239 H2O + 0.352391 b2571_min_slack + 205.202 b2571_max_slack <-> 239 ADP C10H12N5O10P2 + b2571_mRNA_2_degr + 239 H+ + 239 Phosphate. b2571_mRNA_degr1, no gene assigned.
- b2571_mRNA_2_degr + 955 H2O -> Orn_dim_inact + 227 AMP C10H12N5O7P + 249 CMP C9H12N3O8P + degradosome_inact + 237 GMP C10H12N5O8P + 955 H+ + 243 UMP C9H11N2O9P. b2571_mRNA_degr2, no gene assigned.
- Orn_dim + 162 ATP C10H12N5O13P3 + b2572_mRNA_2 + degradosome + 162 H2O + 0.517777 b2572_min_slack + 198.583 b2572_max_slack <-> 162 ADP C10H12N5O10P2 + b2572_mRNA_2_degr + 162 H+ + 162 Phosphate. b2572_mRNA_degr1, no gene assigned.
- b2572_mRNA_2_degr + 650 H2O -> Orn_dim_inact + 183 AMP C10H12N5O7P + 173 CMP C9H12N3O8P + degradosome_inact + 167 GMP C10H12N5O8P + 650 H+ + 128 UMP C9H11N2O9P. b2572_mRNA_degr2, no gene assigned.
- Orn_dim + 144 ATP C10H12N5O13P3 + b2573_mRNA_2 + degradosome + 144 H2O + 0.585079 b2573_min_slack + 231.68 b2573_max_slack <-> 144 ADP C10H12N5O10P2 + b2573_mRNA_2_degr + 144 H+ + 144 Phosphate. b2573_mRNA_degr1, no gene assigned.
- b2573_mRNA_2_degr + 575 H2O -> Orn_dim_inact + 145 AMP C10H12N5O7P + ATP C10H12N5O13P3 + 118 CMP C9H12N3O8P + degradosome_inact + 163 GMP C10H12N5O8P + 575 H+ + 149 UMP C9H11N2O9P. b2573_mRNA_degr2, no gene assigned.
- Orn_dim + 405 ATP C10H12N5O13P3 + b2574_mRNA_2 + degradosome + 405 H2O + 0.207876 b2574_min_slack + 397.165 b2574_max_slack <-> 405 ADP C10H12N5O10P2 + b2574_mRNA_2_degr + 405 H+ + 405 Phosphate. b2574_mRNA_degr1, no gene assigned.
- b2574_mRNA_2_degr + 1622 H2O -> Orn_dim_inact + 370 AMP C10H12N5O7P + ATP C10H12N5O13P3 + 412 CMP C9H12N3O8P + degradosome_inact + 451 GMP C10H12N5O8P + 1622 H+ + 389 UMP C9H11N2O9P. b2574_mRNA_degr2, no gene assigned.
- Orn_dim + 147 ATP C10H12N5O13P3 + b2578_mRNA_2 + degradosome + 147 H2O + 0.573159 b2578_min_slack + 377.307 b2578_max_slack <-> 147 ADP C10H12N5O10P2 + b2578_mRNA_2_degr + 147 H+ + 147 Phosphate. b2578_mRNA_degr1, no gene assigned.
- b2578_mRNA_2_degr + 587 H2O -> Orn_dim_inact + 113 AMP C10H12N5O7P + 134 CMP C9H12N3O8P + degradosome_inact + 166 GMP C10H12N5O8P + GTP C10H12N5O14P3 + 587 H+ + 174 UMP C9H11N2O9P. b2578_mRNA_degr2, no gene assigned.
- Orn_dim + 96 ATP C10H12N5O13P3 + b2579_mRNA_2 + degradosome + 96 H2O + 0.876859 b2579_min_slack + 410.404 b2579_max_slack <-> 96 ADP C10H12N5O10P2 + b2579_mRNA_2_degr + 96 H+ + 96 Phosphate. b2579_mRNA_degr1, no gene assigned.
- b2579_mRNA_2_degr + 383 H2O -> Orn_dim_inact + 108 AMP C10H12N5O7P + ATP C10H12N5O13P3 + 86 CMP C9H12N3O8P + degradosome_inact + 98 GMP C10H12N5O8P + 383 H+ + 91 UMP C9H11N2O9P. b2579_mRNA_degr2, no gene assigned.
- Orn_dim + 105 ATP C10H12N5O13P3 + b2582_mRNA_2 + degradosome + 105 H2O + 0.801878 b2582_min_slack + 350.829 b2582_max_slack <-> 105 ADP C10H12N5O10P2 + b2582_mRNA_2_degr + 105 H+ + 105 Phosphate. b2582_mRNA_degr1, no gene assigned.
- b2582_mRNA_2_degr + 419 H2O -> Orn_dim_inact + 107 AMP C10H12N5O7P + ATP C10H12N5O13P3 + 93 CMP C9H12N3O8P + degradosome_inact + 115 GMP C10H12N5O8P + 419 H+ + 104 UMP C9H11N2O9P. b2582_mRNA_degr2, no gene assigned.
- Orn_dim + 339 ATP C10H12N5O13P3 + b2585_mRNA_2 + degradosome + 339 H2O + 0.248777 b2585_min_slack + 218.441 b2585_max_slack <-> 339 ADP C10H12N5O10P2 + b2585_mRNA_2_degr + 339 H+ + 339 Phosphate. b2585_mRNA_degr1, no gene assigned.
- b2585_mRNA_2_degr + 1355 H2O -> Orn_dim_inact + 349 AMP C10H12N5O7P + ATP C10H12N5O13P3 + 329 CMP C9H12N3O8P + degradosome_inact + 334 GMP C10H12N5O8P + 1355 H+ + 343 UMP C9H11N2O9P. b2585_mRNA_degr2, no gene assigned.
- Orn_dim + 324 ATP C10H12N5O13P3 + b2587_mRNA_2 + degradosome + 324 H2O + 0.259685 b2587_min_slack + 112.53 b2587_max_slack <-> 324 ADP C10H12N5O10P2 + b2587_mRNA_2_degr + 324 H+ + 324 Phosphate. b2587_mRNA_degr1, no gene assigned.
- b2587_mRNA_2_degr + 1298 H2O -> Orn_dim_inact + 268 AMP C10H12N5O7P + ATP C10H12N5O13P3 + 286 CMP C9H12N3O8P + degradosome_inact + 347 GMP C10H12N5O8P + 1298 H+ + 397 UMP C9H11N2O9P. b2587_mRNA_degr2, no gene assigned.
- Orn_dim + 182 ATP C10H12N5O13P3 + b2593_mRNA_2 + degradosome + 182 H2O + 0.46056 b2593_min_slack + 364.068 b2593_max_slack <-> 182 ADP C10H12N5O10P2 + b2593_mRNA_2_degr + 182 H+ + 182 Phosphate. b2593_mRNA_degr1, no gene assigned.
- b2593_mRNA_2_degr + 727 H2O -> Orn_dim_inact + 148 AMP C10H12N5O7P + 181 CMP C9H12N3O8P + degradosome_inact + 219 GMP C10H12N5O8P + 727 H+ + 180 UMP C9H11N2O9P. b2593_mRNA_degr2, no gene assigned.
- Orn_dim + 245 ATP C10H12N5O13P3 + b2594_mRNA_2 + degradosome + 245 H2O + 0.343779 b2594_min_slack + 191.963 b2594_max_slack <-> 245 ADP C10H12N5O10P2 + b2594_mRNA_2_degr + 245 H+ + 245 Phosphate. b2594_mRNA_degr1, no gene assigned.
- b2594_mRNA_2_degr + 980 H2O -> Orn_dim_inact + 241 AMP C10H12N5O7P + ATP C10H12N5O13P3 + 247 CMP C9H12N3O8P + degradosome_inact + 271 GMP C10H12N5O8P + 980 H+ + 221 UMP C9H11N2O9P. b2594_mRNA_degr2, no gene assigned.
- Orn_dim + 12 ATP C10H12N5O13P3 + b2598_mRNA_2 + degradosome + 12 H2O + 6.8896 b2598_min_slack + 344.21 b2598_max_slack <-> 12 ADP C10H12N5O10P2 + b2598_mRNA_2_degr + 12 H+ + 12 Phosphate. b2598_mRNA_degr1, no gene assigned.
- b2598_mRNA_2_degr + 47 H2O -> Orn_dim_inact + 9 AMP C10H12N5O7P + ATP C10H12N5O13P3 + 14 CMP C9H12N3O8P + degradosome_inact + 4 GMP C10H12N5O8P + 47 H+ + 20 UMP C9H11N2O9P. b2598_mRNA_degr2, no gene assigned.
- Orn_dim + 290 ATP C10H12N5O13P3 + b2599_mRNA_2 + degradosome + 290 H2O + 0.290526 b2599_min_slack + 264.777 b2599_max_slack <-> 290 ADP C10H12N5O10P2 + b2599_mRNA_2_degr + 290 H+ + 290 Phosphate. b2599_mRNA_degr1, no gene assigned.
- b2599_mRNA_2_degr + 1160 H2O -> Orn_dim_inact + 307 AMP C10H12N5O7P + 287 CMP C9H12N3O8P + degradosome_inact + 284 GMP C10H12N5O8P + 1160 H+ + 283 UMP C9H11N2O9P. b2599_mRNA_degr2, no gene assigned.
- Orn_dim + 280 ATP C10H12N5O13P3 + b2600_mRNA_2 + degradosome + 280 H2O + 0.300615 b2600_min_slack + 317.732 b2600_max_slack <-> 280 ADP C10H12N5O10P2 + b2600_mRNA_2_degr + 280 H+ + 280 Phosphate. b2600_mRNA_degr1, no gene assigned.
- b2600_mRNA_2_degr + 1121 H2O -> Orn_dim_inact + 243 AMP C10H12N5O7P + 245 CMP C9H12N3O8P + degradosome_inact + 342 GMP C10H12N5O8P + 1121 H+ + 292 UMP C9H11N2O9P. b2600_mRNA_degr2, no gene assigned.
- Orn_dim + 267 ATP C10H12N5O13P3 + b2601_mRNA_2 + degradosome + 267 H2O + 0.314917 b2601_min_slack + 443.501 b2601_max_slack <-> 267 ADP C10H12N5O10P2 + b2601_mRNA_2_degr + 267 H+ + 267 Phosphate. b2601_mRNA_degr1, no gene assigned.
- b2601_mRNA_2_degr + 1070 H2O -> Orn_dim_inact + 266 AMP C10H12N5O7P + ATP C10H12N5O13P3 + 264 CMP C9H12N3O8P + degradosome_inact + 291 GMP C10H12N5O8P + 1070 H+ + 249 UMP C9H11N2O9P. b2601_mRNA_degr2, no gene assigned.
- Orn_dim + 87 ATP C10H12N5O13P3 + b2606_mRNA_2 + degradosome + 87 H2O + 0.967308 b2606_min_slack + 423.643 b2606_max_slack <-> 87 ADP C10H12N5O10P2 + b2606_mRNA_2_degr + 87 H+ + 87 Phosphate. b2606_mRNA_degr1, no gene assigned.
- b2606_mRNA_2_degr + 347 H2O -> Orn_dim_inact + 88 AMP C10H12N5O7P + 78 CMP C9H12N3O8P + degradosome_inact + 90 GMP C10H12N5O8P + 347 H+ + 92 UMP C9H11N2O9P. b2606_mRNA_degr2, no gene assigned.
- Orn_dim + 192 ATP C10H12N5O13P3 + b2607_mRNA_2 + degradosome + 192 H2O + 0.439 b2607_min_slack + 403.785 b2607_max_slack <-> 192 ADP C10H12N5O10P2 + b2607_mRNA_2_degr + 192 H+ + 192 Phosphate. b2607_mRNA_degr1, no gene assigned.
- b2607_mRNA_2_degr + 767 H2O -> Orn_dim_inact + 192 AMP C10H12N5O7P + 179 CMP C9H12N3O8P + degradosome_inact + 231 GMP C10H12N5O8P + 767 H+ + 166 UMP C9H11N2O9P. b2607_mRNA_degr2, no gene assigned.
- GrpE_dim + b2608_m_DnaKJ_complex + H2O -> DnaJ_dim_inact + RimM_DnaK_GrpE_complex + ADP C10H12N5O10P2 + H+ + Phosphate. b2608_fold_KJE_2, no gene assigned.
- RimM_DnaK_GrpE_complex + ATP C10H12N5O13P3 -> DnaK_mono.ATP_inact + GrpE_dim_inact + RimM_mono. b2608_fold_KJE_3, no gene assigned.
- Orn_dim + 137 ATP C10H12N5O13P3 + b2608_mRNA_2 + degradosome + 137 H2O + 0.613801 b2608_min_slack + 344.21 b2608_max_slack <-> 137 ADP C10H12N5O10P2 + b2608_mRNA_2_degr + 137 H+ + 137 Phosphate. b2608_mRNA_degr1, no gene assigned.
- b2608_mRNA_2_degr + 548 H2O -> Orn_dim_inact + 145 AMP C10H12N5O7P + 121 CMP C9H12N3O8P + degradosome_inact + 148 GMP C10H12N5O8P + 548 H+ + 135 UMP C9H11N2O9P. b2608_mRNA_degr2, no gene assigned.
- Orn_dim + 62 ATP C10H12N5O13P3 + b2609_mRNA_2 + degradosome + 62 H2O + 1.35036 b2609_min_slack + 383.927 b2609_max_slack <-> 62 ADP C10H12N5O10P2 + b2609_mRNA_2_degr + 62 H+ + 62 Phosphate. b2609_mRNA_degr1, no gene assigned.
- b2609_mRNA_2_degr + 248 H2O -> Orn_dim_inact + 61 AMP C10H12N5O7P + ATP C10H12N5O13P3 + 64 CMP C9H12N3O8P + degradosome_inact + 64 GMP C10H12N5O8P + 248 H+ + 59 UMP C9H11N2O9P. b2609_mRNA_degr2, no gene assigned.
- GrpE_dim + b2614_m_DnaKJ_complex + H2O -> DnaJ_dim_inact + GrpE_DnaK_GrpE_complex + ADP C10H12N5O10P2 + H+ + Phosphate. b2614_fold_KJE_2, no gene assigned.
- GrpE_DnaK_GrpE_complex + ATP C10H12N5O13P3 -> DnaK_mono.ATP_inact + GrpE_dim_inact + GrpE_mono. b2614_fold_KJE_3, no gene assigned.
- Orn_dim + 148 ATP C10H12N5O13P3 + b2614_mRNA_2 + degradosome + 148 H2O + 0.567379 b2614_min_slack + 496.457 b2614_max_slack <-> 148 ADP C10H12N5O10P2 + b2614_mRNA_2_degr + 148 H+ + 148 Phosphate. b2614_mRNA_degr1, no gene assigned.
- b2614_mRNA_2_degr + 593 H2O -> Orn_dim_inact + 165 AMP C10H12N5O7P + ATP C10H12N5O13P3 + 121 CMP C9H12N3O8P + degradosome_inact + 178 GMP C10H12N5O8P + 593 H+ + 129 UMP C9H11N2O9P. b2614_mRNA_degr2, no gene assigned.
- Orn_dim + 219 ATP C10H12N5O13P3 + b2615_mRNA_2 + degradosome + 219 H2O + 0.383626 b2615_min_slack + 377.307 b2615_max_slack <-> 219 ADP C10H12N5O10P2 + b2615_mRNA_2_degr + 219 H+ + 219 Phosphate. b2615_mRNA_degr1, no gene assigned.
- b2615_mRNA_2_degr + 878 H2O -> Orn_dim_inact + 228 AMP C10H12N5O7P + ATP C10H12N5O13P3 + 229 CMP C9H12N3O8P + degradosome_inact + 210 GMP C10H12N5O8P + 878 H+ + 211 UMP C9H11N2O9P. b2615_mRNA_degr2, no gene assigned.
- Orn_dim + 244 ATP C10H12N5O13P3 + b2659_mRNA_2 + degradosome + 244 H2O + 0.344832 b2659_min_slack + 370.688 b2659_max_slack <-> 244 ADP C10H12N5O10P2 + b2659_mRNA_2_degr + 244 H+ + 244 Phosphate. b2659_mRNA_degr1, no gene assigned.
- b2659_mRNA_2_degr + 977 H2O -> Orn_dim_inact + 224 AMP C10H12N5O7P + ATP C10H12N5O13P3 + 266 CMP C9H12N3O8P + degradosome_inact + 265 GMP C10H12N5O8P + 977 H+ + 222 UMP C9H11N2O9P. b2659_mRNA_degr2, no gene assigned.